Reactions with no subsystem in Salmonella enterica subsp. enterica serovar Typhimurium str. LT2 (part 1 of 3)
Subsystem of Salmonella_enterica_subsp._enterica_serovar_Typhimurium_str._LT2_SEED_model (yw595/SEED), a genome-scale metabolic model of Salmonella enterica subsp. enterica serovar Typhimurium str. LT2. It holds 493 reactions and 284 genes.

reaction | equation | compartment | EC | gene rule | PMID
FACOAL170(ISO) | ATP + CoA + H+ + fa11 => PPi + AMP + fa11coa | cytosol | 6.2.1.3 | (peg.1918) or (peg.1434) | -
isoheptadecanoyl-1-acylglycerol-3-phosphate O-acyltransferase | fa11coa + 1-isoheptadecanoyl-sn-glycerol 3-phosphate => CoA + 1,2-diisoheptadecanoyl-sn-glycerol 3-phosphate | cytosol | 2.3.1.51 | peg.3364 | -
isoheptadecanoyl-Diacylglycerol kinase | ATP + 1,2-Diisoheptadecanoyl-sn-glycerol <=> ADP + 1,2-diisoheptadecanoyl-sn-glycerol 3-phosphate | cytosol | 2.7.1.107 | peg.4456 | -
isoheptadecanoyl-phosphatidate cytidylyltransferase | CTP + 1,2-diisoheptadecanoyl-sn-glycerol 3-phosphate <=> PPi + CDP-1,2-diisoheptadecanoylglycerol | cytosol | 2.7.7.41 | peg.235 | -
isoheptadecanoyl-CDPdiacylglycerol:sn-glycerol-3-phosphate 3-phosphatidyltransferase | Glycerol-3-phosphate + CDP-1,2-diisoheptadecanoylglycerol <=> CMP + Diisoheptadecanoylphosphatidylglycerophosphate | cytosol | 2.7.8.5 | peg.2059 | -
isoheptadecanoyl-Phosphatidylglycerophosphate phosphohydrolase | H2O + Diisoheptadecanoylphosphatidylglycerophosphate => Phosphate + H+ + Diisoheptadecanoylphosphatidylglycerol | cytosol | 3.1.3.27 | (peg.1805) or (peg.449) | -
isoheptadecanoyl-cardiolipin synthase | 2 Diisoheptadecanoylphosphatidylglycerol <=> Glycerol + Isoheptadecanoylcardiolipin (B. subtilis) | cytosol | - | (peg.846) or (peg.1836) | -
isohexadecanoyl-cardiolipin synthase | 2 Diisohexadecanoylphosphatidylglycerol <=> Glycerol + Isohexadecanoylcardiolipin (B. subtilis) | cytosol | - | (peg.846) or (peg.1836) | -
isopentadecanoyl-cardiolipin synthase | 2 Diisopentadecanoylphosphatidylglycerol <=> Glycerol + Isopentadecanoylcardiolipin (B. subtilis) | cytosol | - | (peg.846) or (peg.1836) | -
isotetradecanoyl-cardiolipin synthase | 2 Diisotetradecanoylphosphatidylglycerol <=> Glycerol + Isotetradecanoylcardiolipin (B. subtilis) | cytosol | - | (peg.846) or (peg.1836) | -
palmitoyl-cardiolipin synthase | 2 Phosphatidylglycerol dihexadecanoyl <=> Glycerol + Palmitoylcardiolipin (B. subtilis) | cytosol | - | (peg.846) or (peg.1836) | -
Glycerophosphodiester phosphodiesterase (Glycerophosphoglycerol) | H2O + Glycerophosphoglycerol <=> Glycerol-3-phosphate + Glycerol | cytosol | 3.1.4.46 | (peg.2415) or (peg.3756) | -
Lysophospholipase L1 (2-acylglycerophosphotidate, n-C16:1) (periplasm) | H2O + 1-hexadec-9-enoyl-sn-glycerol 3-phosphate <=> H+ + Glycerol-3-phosphate + hexadecenoate | cytosol | 3.1.1.5 | peg.4179 | -
Lysophospholipase L2 (2-acylglycerophosphotidate, n-C18:1) | H2O + 2-octadec-11-enoyl-sn-glycerol 3-phosphate <=> H+ + Glycerol-3-phosphate + octadecenoate | cytosol | 3.1.1.5 | peg.4179 | -
Phosphatidylglycerol synthase (n-C18:0) | Glycerol-3-phosphate + CDP-1,2-dioctadecanoylglycerol <=> CMP + Phosphatidylglycerophosphate dioctadecanoyl | cytosol | 2.7.8.5 | peg.2059 | -
phosphatidylglycerol phosphate phosphatase (n-C18:0) | H2O + Phosphatidylglycerophosphate dioctadecanoyl => Phosphate + H+ + Phosphatidylglycerol dioctadecanoyl | cytosol | 3.1.3.27 | (peg.1805) or (peg.449) | -
Phospholipase A2 (phosphatidylglycerol, n-C18:0) (periplasm) | H2O + Phosphatidylglycerol dioctadecanoyl <=> H+ + ocdca + 1-Acyl-sn-glycero-3-phosphoglycerol octadecanoyl | cytosol | 3.1.1.4 | peg.4175 | -
Phospholipase A2 (phosphatidate, n-C18:0) (periplasm) | H2O + 1,2-dioctadecanoyl-sn-glycerol 3-phosphate <=> H+ + ocdca + 1-octadecanoyl-sn-glycerol 3-phosphate | cytosol | 3.1.1.4 | peg.4175 | -
Phospholipase A1 (phosphatidate, n-C18:0) (periplasm) | H2O + 1,2-dioctadecanoyl-sn-glycerol 3-phosphate <=> H+ + ocdca + 2-octadecanoyl-sn-glycerol 3-phosphate | cytosol | 3.1.1.32 | peg.4175 | -
Phospholipase A1 (phosphatidylglycerol, n-C18:0) (periplasm) | H2O + Phosphatidylglycerol dioctadecanoyl <=> H+ + ocdca + 2-Acyl-sn-glycero-3-phosphoglycerol octadecanoyl | cytosol | 3.1.1.32 | peg.4175 | -
Lysophospholipase L2 (2-acylglycerophosphotidate, n-C18:0) | H2O + 2-octadecanoyl-sn-glycerol 3-phosphate <=> H+ + Glycerol-3-phosphate + ocdca | cytosol | 3.1.1.5 | peg.4179 | -
glycerol-3-phosphate acyltransferase (C14:0) | Glycerol-3-phosphate + Myristoyl-ACP => ACP + 1-tetradecanoyl-sn-glycerol 3-phosphate | cytosol | 2.3.1.15 | (peg.4455) or (peg.1261 and peg.3402) | -
2-methylpropionyl-CoA:[acyl-carrier-protein] transferase | Isobutyryl-CoA + ACP <=> CoA + isobutyryl-ACP | cytosol | 2.3.1.0 | peg.1263 | -
2-methylpropionyl-ACP:malonyl-[acyl-carrier-protein] C-acyltransferase (decarboxylating) | H+ + Malonyl-acyl-carrierprotein- + isobutyryl-ACP => CO2 + ACP + 4-methyl-3-oxo-pentanoyl-ACP | cytosol | 2.3.1.0 | peg.1262 and peg.1266 | -
3-methylbutanoyl-CoA:[acyl-carrier-protein] transferase | Isovaleryl-CoA + ACP <=> CoA + isovaleryl-ACP | cytosol | 2.3.1.0 | peg.1263 | -
3-methylbutanoyl-ACP:malonyl-[acyl-carrier-protein] C-acyltransferase (decarboxylating) | H+ + Malonyl-acyl-carrierprotein- + isovaleryl-ACP => CO2 + ACP + 5-methyl-3-oxo-hexanoyl-ACP | cytosol | 2.3.1.0 | peg.1262 and peg.1266 | -
14-methyl-pentadecanoyl-ACP:[acyl-carrier-protein] transferase | CoA + 14-methyl-pentadecanoyl-ACP <=> fa6coa + ACP | cytosol | 2.3.1.0 | peg.1263 | -
isohexadecanoyl-1-acylglycerol-3-phosphate O-acyltransferase | fa6coa + 1-isohexadecanoyl-sn-glycerol 3-phosphate => CoA + 1,2-diisohexadecanoyl-sn-glycerol 3-phosphate | cytosol | 2.3.1.51 | peg.3364 | -
isohexadecanoyl-phosphatidate cytidylyltransferase | CTP + 1,2-diisohexadecanoyl-sn-glycerol 3-phosphate <=> PPi + CDP-1,2-diisohexadecanoylglycerol | cytosol | 2.7.7.41 | peg.235 | -
isohexadecanoyl-CDPdiacylglycerol:sn-glycerol-3-phosphate 3-phosphatidyltransferase | Glycerol-3-phosphate + CDP-1,2-diisohexadecanoylglycerol <=> CMP + Diisohexadecanoylphosphatidylglycerophosphate | cytosol | 2.7.8.5 | peg.2059 | -
isohexadecanoyl-Phosphatidylglycerophosphate phosphohydrolase | H2O + Diisohexadecanoylphosphatidylglycerophosphate => Phosphate + H+ + Diisohexadecanoylphosphatidylglycerol | cytosol | 3.1.3.27 | (peg.1805) or (peg.449) | -
isohexadecanoyl-CDPdiacylglycerol-serine O-phosphatidyltransferase | L-Serine + CDP-1,2-diisohexadecanoylglycerol => CMP + H+ + Diisohexadecanoylphosphatidylserine | cytosol | 2.7.8.8 | peg.2802 | -
isohexadecanoyl-phosphatidylserine decarboxylase | 2 H+ + Diisohexadecanoylphosphatidylserine <=> CO2 + Diisohexadecanoylphosphatidylethanolamine | cytosol | 4.1.1.65 | peg.4575 | -
isohexadecanoyl-Diacylglycerol kinase | ATP + 1,2-Diisohexadecanoyl-sn-glycerol <=> ADP + 1,2-diisohexadecanoyl-sn-glycerol 3-phosphate | cytosol | 2.7.1.107 | peg.4456 | -
isohexadecanoyl-phosphatidic acid phosphatase | H2O + 1,2-diisohexadecanoyl-sn-glycerol 3-phosphate => Phosphate + H+ + 1,2-Diisohexadecanoyl-sn-glycerol | cytosol | 3.1.3.4 | AUTOCOMPLETION | -
isohexadecanoyl-glycerol-3-phosphate O-acyltransferase | Glycerol-3-phosphate + fa6coa => CoA + 1-isohexadecanoyl-sn-glycerol 3-phosphate | cytosol | 2.3.1.15 | (peg.4455) or (peg.1261 and peg.3402) | -
12-methyl-tridecanoyl-ACP:[acyl-carrier-protein] transferase | CoA + 12-methyl-tridecanoyl-ACP <=> fa1coa + ACP | cytosol | 2.3.1.0 | peg.1263 | -
isotetradecanoyl-glycerol-3-phosphate O-acyltransferase | Glycerol-3-phosphate + fa1coa => CoA + 1-isotetradecanoyl-sn-glycerol 3-phosphate | cytosol | 2.3.1.15 | (peg.4455) or (peg.1261 and peg.3402) | -
isotetradecanoyl-1-acylglycerol-3-phosphate O-acyltransferase | fa1coa + 1-isotetradecanoyl-sn-glycerol 3-phosphate => CoA + 1,2-diisotetradecanoyl-sn-glycerol 3-phosphate | cytosol | 2.3.1.51 | peg.3364 | -
isotetradecanoyl-Diacylglycerol kinase | ATP + 1,2-Diisotetradecanoyl-sn-glycerol <=> ADP + 1,2-diisotetradecanoyl-sn-glycerol 3-phosphate | cytosol | 2.7.1.107 | peg.4456 | -
isotetradecanoyl-phosphatidate cytidylyltransferase | CTP + 1,2-diisotetradecanoyl-sn-glycerol 3-phosphate <=> PPi + CDP-1,2-diisotetradecanoylglycerol | cytosol | 2.7.7.41 | peg.235 | -
isotetradecanoyl-CDPdiacylglycerol:sn-glycerol-3-phosphate 3-phosphatidyltransferase | Glycerol-3-phosphate + CDP-1,2-diisotetradecanoylglycerol <=> CMP + Diisotetradecanoylphosphatidylglycerophosphate | cytosol | 2.7.8.5 | peg.2059 | -
isotetradecanoyl-Phosphatidylglycerophosphate phosphohydrolase | H2O + Diisotetradecanoylphosphatidylglycerophosphate => Phosphate + H+ + Diisotetradecanoylphosphatidylglycerol | cytosol | 3.1.3.27 | (peg.1805) or (peg.449) | -
isotetradecanoyl-CDPdiacylglycerol-serine O-phosphatidyltransferase | L-Serine + CDP-1,2-diisotetradecanoylglycerol => CMP + H+ + Diisotetradecanoylphosphatidylserine | cytosol | 2.7.8.8 | peg.2802 | -
isotetradecanoyl-phosphatidylserine decarboxylase | 2 H+ + Diisotetradecanoylphosphatidylserine <=> CO2 + Diisotetradecanoylphosphatidylethanolamine | cytosol | 4.1.1.65 | peg.4575 | -
isotetradecanoyl-phosphatidic acid phosphatase | H2O + 1,2-diisotetradecanoyl-sn-glycerol 3-phosphate => Phosphate + H+ + 1,2-Diisotetradecanoyl-sn-glycerol | cytosol | 3.1.3.4 | AUTOCOMPLETION | -
13-methyl-tetra-decanoyl-ACP:[acyl-carrier-protein] transferase | CoA + 13-methyl-tetra-decanoyl-ACP <=> fa3coa + ACP | cytosol | 2.3.1.0 | peg.1263 | -
isopentadecanoyl-1-acylglycerol-3-phosphate O-acyltransferase | fa3coa + 1-isopentadecanoyl-sn-glycerol 3-phosphate => CoA + 1,2-diisopentadecanoyl-sn-glycerol 3-phosphate | cytosol | 2.3.1.51 | peg.3364 | -
isopentadecanoyl-phosphatidate cytidylyltransferase | CTP + 1,2-diisopentadecanoyl-sn-glycerol 3-phosphate <=> PPi + CDP-1,2-diisopentadecanoylglycerol | cytosol | 2.7.7.41 | peg.235 | -
isopentadecanoyl-CDPdiacylglycerol:sn-glycerol-3-phosphate 3-phosphatidyltransferase | Glycerol-3-phosphate + CDP-1,2-diisopentadecanoylglycerol <=> CMP + Diisopentadecanoylphosphatidylglycerophosphate | cytosol | 2.7.8.5 | peg.2059 | -
isopentadecanoyl-Phosphatidylglycerophosphate phosphohydrolase | H2O + Diisopentadecanoylphosphatidylglycerophosphate => Phosphate + H+ + Diisopentadecanoylphosphatidylglycerol | cytosol | 3.1.3.27 | (peg.1805) or (peg.449) | -
isopentadecanoyl-CDPdiacylglycerol-serine O-phosphatidyltransferase | L-Serine + CDP-1,2-diisopentadecanoylglycerol => CMP + H+ + Diisopentadecanoylphosphatidylserine | cytosol | 2.7.8.8 | peg.2802 | -
isopentadecanoyl-phosphatidylserine decarboxylase | 2 H+ + Diisopentadecanoylphosphatidylserine <=> CO2 + Diisopentadecanoylphosphatidylethanolamine | cytosol | 4.1.1.65 | peg.4575 | -
isopentadecanoyl-Diacylglycerol kinase | ATP + 1,2-Diisopentadecanoyl-sn-glycerol <=> ADP + 1,2-diisopentadecanoyl-sn-glycerol 3-phosphate | cytosol | 2.7.1.107 | peg.4456 | -
isopentadecanoyl-phosphatidic acid phosphatase | H2O + 1,2-diisopentadecanoyl-sn-glycerol 3-phosphate => Phosphate + H+ + 1,2-Diisopentadecanoyl-sn-glycerol | cytosol | 3.1.3.4 | AUTOCOMPLETION | -
isopentadecanoyl-glycerol-3-phosphate O-acyltransferase | Glycerol-3-phosphate + fa3coa => CoA + 1-isopentadecanoyl-sn-glycerol 3-phosphate | cytosol | 2.3.1.15 | (peg.4455) or (peg.1261 and peg.3402) | -
12-methyl-tetra-decanoyl-ACP:[acyl-carrier-protein] transferase | CoA + 12-methyl-tetra-decanoyl-ACP <=> fa4coa + ACP | cytosol | 2.3.1.0 | peg.1263 | -
anteisopentadecanoyl-glycerol-3-phosphate O-acyltransferase | Glycerol-3-phosphate + fa4coa => CoA + 1-anteisopentadecanoyl-sn-glycerol 3-phosphate | cytosol | 2.3.1.15 | (peg.4455) or (peg.1261 and peg.3402) | -
anteisopentadecanoyl-1-acylglycerol-3-phosphate O-acyltransferase | fa4coa + 1-anteisopentadecanoyl-sn-glycerol 3-phosphate => CoA + 1,2-dianteisopentadecanoyl-sn-glycerol 3-phosphate | cytosol | 2.3.1.51 | peg.3364 | -
anteisopentadecanoyl-Diacylglycerol kinase | ATP + 1,2-Dianteisopentadecanoyl-sn-glycerol <=> ADP + 1,2-dianteisopentadecanoyl-sn-glycerol 3-phosphate | cytosol | 2.7.1.107 | peg.4456 | -
anteisopentadecanoyl-phosphatidate cytidylyltransferase | CTP + 1,2-dianteisopentadecanoyl-sn-glycerol 3-phosphate <=> PPi + CDP-1,2-dianteisopentadecanoylglycerol | cytosol | 2.7.7.41 | peg.235 | -
anteisopentadecanoyl-CDPdiacylglycerol-serine O-phosphatidyltransferase | L-Serine + CDP-1,2-dianteisopentadecanoylglycerol => CMP + H+ + Dianteisopentadecanoylphosphatidylserine | cytosol | 2.7.8.8 | peg.2802 | -
anteisopentadecanoyl-phosphatidylserine decarboxylase | 2 H+ + Dianteisopentadecanoylphosphatidylserine <=> CO2 + Dianteisopentadecanoylphosphatidylethanolamine | cytosol | 4.1.1.65 | peg.4575 | -
anteisopentadecanoyl-CDPdiacylglycerol:sn-glycerol-3-phosphate 3-phosphatidyltransferase | Glycerol-3-phosphate + CDP-1,2-dianteisopentadecanoylglycerol <=> CMP + Dianteisopentadecanoylphosphatidylglycerophosphate | cytosol | 2.7.8.5 | peg.2059 | -
anteisopentadecanoyl-Phosphatidylglycerophosphate phosphohydrolase | H2O + Dianteisopentadecanoylphosphatidylglycerophosphate => Phosphate + H+ + Dianteisopentadecanoylphosphatidylglycerol | cytosol | 3.1.3.27 | (peg.1805) or (peg.449) | -
anteisopentadecanoyl-cardiolipin synthase | 2 Dianteisopentadecanoylphosphatidylglycerol <=> Glycerol + Anteisopentadecanoylcardiolipin (B. subtilis) | cytosol | - | (peg.846) or (peg.1836) | -
Glycerol hydro-lyase | Glycerol => H2O + Lactaldehyde | cytosol | 4.2.1.30 | peg.2162 | -
Propane-1,2-diol:NAD+ 1-oxidoreductase | NADP + 1,2-Propanediol <=> NADPH + H+ + Lactaldehyde | cytosol | 1.1.1.21 | peg.2174 | -
anteisoheptadecanoyl-cardiolipin synthase | 2 Dianteisoheptadecanoylphosphatidylglycerol <=> Glycerol + Anteisoheptadecanoylcardiolipin (B. subtilis) | cytosol | - | (peg.846) or (peg.1836) | -
stearoyl-cardiolipin synthase | 2 Phosphatidylglycerol dioctadecanoyl <=> Glycerol + Stearoylcardiolipin (B. subtilis) | cytosol | - | (peg.846) or (peg.1836) | -
myristoyl-cardiolipin synthase | 2 Phosphatidylglycerol ditetradecanoyl <=> Glycerol + Myristoylcardiolipin (B. subtilis) | cytosol | - | (peg.846) or (peg.1836) | -
Biomass | 34.7965 H2O + 40.1701 ATP + 0.00409535 NAD + 0.00409535 NADP + 0.00409535 CoA + 0.00409535 FAD + 0.00409535 Pyridoxal phosphate + 0.00409535 S-Adenosyl-L-methionine + 0.256013 L-Glutamate + 0.00409535 Mn2+ + 0.595803 Glycine + 0.00409535 Zn2+ + 0.500058 L-Alanine + 0.209101 GTP + 0.333546 L-Lysine + 0.234679 L-Aspartate + 0.00409535 Sulfate + 0.288275 L-Arginine + 0.129877 CTP + 0.256013 L-Glutamine + 0.209702 L-Serine + 0.00409535 TPP + 0.00409535 Cu2+ + 0.149341 L-Methionine + 0.140267 UTP + 0.00409535 Ca2+ + 0.0551573 L-Tryptophan + 0.180562 L-Phenylalanine + 0.134251 L-Tyrosine + 0.0889802 L-Cysteine + 0.00409535 Tetrahydrofolate + 0.00409535 Cl- + 0.438657 L-Leucine + 0.0112207 dATP + 0.0926226 L-Histidine + 0.215426 L-Proline + 0.234679 L-Asparagine + 0.00409535 Co2+ + 0.411598 L-Valine + 0.246647 L-Threonine + 0.00409535 Calomide + 0.00409535 10-Formyltetrahydrofolate + 0.00409535 K+ + 0.00409535 Riboflavin + 0.0122726 dGTP + 0.00409535 Mg_Mg + 0.00409535 Spermidine + 0.282551 L-Isoleucine + 0.00409535 5-Methyltetrahydrofolate + 0.0122726 dCTP + 0.0112207 TTP + 0.0924765 Bactoprenyl diphosphate + 0.00409535 Fe2+ + 0.00409535 fe3 + 0.00409535 ACP + 0.00409535 2-Demethylmenaquinone 8 + 0.00409535 Menaquinone 8 + 0.010648 phosphatidylethanolamine dioctadecanoyl + 0.010648 Phosphatidylglycerol dioctadecanoyl + 0.00409535 Ubiquinone-8 + 0.0924765 Peptidoglycan polymer (n subunits) + 0.010648 Diisoheptadecanoylphosphatidylethanolamine + 0.010648 Dianteisoheptadecanoylphosphatidylethanolamine + 0.010648 Diisoheptadecanoylphosphatidylglycerol + 0.010648 Dianteisoheptadecanoylphosphatidylglycerol + 0.010648 Stearoylcardiolipin (B. subtilis) + 0.010648 Isoheptadecanoylcardiolipin (B. subtilis) + 0.010648 Anteisoheptadecanoylcardiolipin (B. subtilis) + Protein biosynthesis + DNA replication + RNA transcription => 40 ADP + 39.9959 Phosphate + 0.602396 PPi + 40 H+ + 0.00409535 Dimethylbenzimidazole + 0.00409535 Cobinamide + Biomass + 0.00409535 apo-ACP + 0.0924765 Peptidoglycan polymer (n-1 subunits) | cytosol | - | BOF | -
Peptidoglycan subunit synthesis | Undecaprenyl-diphospho-N-acetylmuramoyl--N-acetylglucosamine-L-ala-D-glu-meso-2-6-diaminopimeloyl-D-ala-D-ala + Peptidoglycan polymer (n-1 subunits) <=> Bactoprenyl diphosphate + Peptidoglycan polymer (n subunits) | cytosol | - | (peg.3692) or (peg.200) | -
Teichoic acid (unsubstituted) export | Prenol-45n teichoic acid + Peptidoglycan polymer (n-1 subunits) <=> Undecaprenylphosphate + glycerol teichoic acid (n=45), linked, unsubstituted | cytosol | 3.6.3.40 | AUTOCOMPLETION | -
anteisopentadecanoyl-phosphatidic acid phosphatase | H2O + 1,2-dianteisopentadecanoyl-sn-glycerol 3-phosphate => Phosphate + H+ + 1,2-Dianteisopentadecanoyl-sn-glycerol | cytosol | 3.1.3.4 | AUTOCOMPLETION | -
2-methylbutanoyl-CoA:[acyl-carrier-protein] transferase | 2-Methylbutyryl-CoA + ACP <=> CoA + 2-methylbutyryl-ACP | cytosol | 2.3.1.0 | peg.1263 | -
4-methyl-3-oxo-hexanoyl-ACP:malonyl-[acyl-carrier-protein] C-acyltransferase (decarboxylating) | H+ + Malonyl-acyl-carrierprotein- + 2-methylbutyryl-ACP => CO2 + ACP + 4-methyl-3-oxo-hexanoyl-ACP | cytosol | 2.3.1.0 | peg.1262 and peg.1266 | -
tetradecanoyl-ACP:[acyl-carrier-protein] transferase | CoA + Myristoyl-ACP <=> Myristoyl-CoA + ACP | cytosol | 2.3.1.1 | peg.1263 | -
myristoyl-glycerol-3-phosphate O-acyltransferase | Glycerol-3-phosphate + Myristoyl-CoA => CoA + 1-tetradecanoyl-sn-glycerol 3-phosphate | cytosol | 2.3.1.15 | (peg.4455) or (peg.1261 and peg.3402) | -
Phospholipase A2 (phosphatidate, n-C14:0) (periplasm) | H2O + 1,2-ditetradecanoyl-sn-glycerol 3-phosphate <=> H+ + Myristic acid + 1-tetradecanoyl-sn-glycerol 3-phosphate | cytosol | 3.1.1.4 | peg.4175 | -
Lysophospholipase L2 (2-acylglycerophosphotidate, n-C14:0) | H2O + 2-tetradecanoyl-sn-glycerol 3-phosphate <=> H+ + Glycerol-3-phosphate + Myristic acid | cytosol | 3.1.1.5 | peg.4179 | -
Phosphatidylglycerol synthase (n-C12:0) | Glycerol-3-phosphate + CDP-1,2-didodecanoylglycerol <=> CMP + Phosphatidylglycerophosphate didodecanoyl | cytosol | 2.7.8.5 | peg.2059 | -
phosphatidylglycerol phosphate phosphatase (n-C14:0) | H2O + Phosphatidylglycerophosphate didodecanoyl => Phosphate + H+ + Phosphatidylglycerol didodecanoyl | cytosol | 3.1.3.27 | (peg.1805) or (peg.449) | -
Phospholipase A1 (phosphatidylglycerol, n-C12:0) (periplasm) | H2O + Phosphatidylglycerol didodecanoyl <=> H+ + ddca + 2-Acyl-sn-glycero-3-phosphoglycerol dodecanoyl | cytosol | 3.1.1.32 | peg.4175 | -
Phospholipase A1 (phosphatidylethanolamine, n-C12:0) (periplasm) | H2O + phosphatidylethanolamine didodecanoyl <=> H+ + ddca + 2-Acyl-sn-glycero-3-phosphoethanolamine dodecanoyl | cytosol | 3.1.1.32 | peg.4175 | -
Lysophospholipase L1 (2-acylglycerophosphoglycerol, n-C12:0) (periplasm) | H2O + 1-Acyl-sn-glycero-3-phosphoglycerol dodecanoyl <=> H+ + ddca + Glycerophosphoglycerol | cytosol | 3.1.1.5 | peg.4179 | -
Lysophospholipase L1 (2-acylglycerophosphoethanolamine, n-C12:0) (periplasm) | H2O + 1-Acyl-sn-glycero-3-phosphoethanolamine dodecanoyl <=> H+ + Glycerophosphoethanolamine + ddca | cytosol | 3.1.1.5 | peg.4179 | -
Lysophospholipase L2 (2-acylglycerophosphoethanolamine, n-C16:1) | H2O + 2-Acyl-sn-glycero-3-phosphoethanolamine hexadec-9-enoyl <=> H+ + Glycerophosphoethanolamine + hexadecenoate | cytosol | 3.1.1.5 | peg.4179 | -
Lysophospholipase L1 (2-acylglycerophosphoethanolamine, n-C16:1) (periplasm) | H2O + 1-Acyl-sn-glycero-3-phosphoethanolamine hexadec-9-enoyl <=> H+ + Glycerophosphoethanolamine + hexadecenoate | cytosol | 3.1.1.5 | peg.4179 | -
Lysophospholipase L1 (2-acylglycerophosphoethanolamine, n-C18:1) (periplasm) | H2O + L-2-Lysophosphatidylethanolamine <=> H+ + Glycerophosphoethanolamine + octadecenoate | cytosol | 3.1.1.5 | peg.4179 | -
Lysophospholipase L2 (2-acylglycerophosphoethanolamine, n-C18:1) | H2O + 2-Acyl-sn-glycero-3-phosphoethanolamine octadec-11-enoyl <=> H+ + Glycerophosphoethanolamine + octadecenoate | cytosol | 3.1.1.5 | peg.4179 | -
Lysophospholipase L1 (2-acylglycerophosphoethanolamine, n-C14:1) (periplasm) | H2O + 1-Acyl-sn-glycero-3-phosphoethanolamine tetradec-7-enoyl <=> H+ + Glycerophosphoethanolamine + tetradecenoate | cytosol | 3.1.1.5 | peg.4179 | -
Lysophospholipase L2 (2-acylglycerophosphoethanolamine, n-C14:1) | H2O + 2-Acyl-sn-glycero-3-phosphoethanolamine tetradec-7-enoyl <=> H+ + Glycerophosphoethanolamine + tetradecenoate | cytosol | 3.1.1.5 | peg.4179 | -
Lysophospholipase L1 (2-acylglycerophosphoethanolamine, n-C16:0) (periplasm) | H2O + 1-Acyl-sn-glycero-3-phosphoethanolamine hexadecanoyl <=> H+ + Palmitate + Glycerophosphoethanolamine | cytosol | 3.1.1.5 | peg.4179 | -
Phospholipase A1 (phosphatidylglycerol, n-C16:0) (periplasm) | H2O + Phosphatidylglycerol dihexadecanoyl <=> H+ + Palmitate + 2-Acyl-sn-glycero-3-phosphoglycerol hexadecanoyl | cytosol | 3.1.1.32 | peg.4175 | -
Lysophospholipase L1 (2-acylglycerophosphoglycerol, n-C16:0) (periplasm) | H2O + 1-Acyl-sn-glycero-3-phosphoglycerol hexadecanoyl <=> H+ + Palmitate + Glycerophosphoglycerol | cytosol | 3.1.1.5 | peg.4179 | -
Phospholipase A2 (phosphatidylglycerol, n-C16:0) (periplasm) | H2O + Phosphatidylglycerol dihexadecanoyl <=> H+ + Palmitate + 1-Acyl-sn-glycero-3-phosphoglycerol hexadecanoyl | cytosol | 3.1.1.4 | peg.4175 | -
Phospholipase A2 (phosphatidate, n-C16:0) (periplasm) | H2O + 1,2-dihexadecanoyl-sn-glycerol 3-phosphate <=> H+ + Palmitate + 1-hexadecanoyl-sn-glycerol 3-phosphate | cytosol | 3.1.1.4 | peg.4175 | -
Phospholipase A2 (phosphatidylethanolamine, n-C16:0) (periplasm) | H2O + phosphatidylethanolamine dihexadecanoyl <=> H+ + Palmitate + 1-Acyl-sn-glycero-3-phosphoethanolamine hexadecanoyl | cytosol | 3.1.1.4 | peg.4175 | -
Lysophospholipase L2 (2-acylglycerophosphotidate, n-C16:0) | H2O + 2-hexadecanoyl-sn-glycerol 3-phosphate <=> H+ + Glycerol-3-phosphate + Palmitate | cytosol | 3.1.1.5 | peg.4179 | -
anteisoheptadecanoyl-glycerol-3-phosphate O-acyltransferase | Glycerol-3-phosphate + fa12coa => CoA + 1-anteisoheptadecanoyl-sn-glycerol 3-phosphate | cytosol | 2.3.1.15 | (peg.4455) or (peg.1261 and peg.3402) | -
anteisoheptadecanoyl-1-acylglycerol-3-phosphate O-acyltransferase | fa12coa + 1-anteisoheptadecanoyl-sn-glycerol 3-phosphate => CoA + 1,2-dianteisoheptadecanoyl-sn-glycerol 3-phosphate | cytosol | 2.3.1.51 | peg.3364 | -
anteisoheptadecanoyl-phosphatidate cytidylyltransferase | CTP + 1,2-dianteisoheptadecanoyl-sn-glycerol 3-phosphate <=> PPi + CDP-1,2-dianteisoheptadecanoylglycerol | cytosol | 2.7.7.41 | peg.235 | -
anteisoheptadecanoyl-CDPdiacylglycerol-serine O-phosphatidyltransferase | L-Serine + CDP-1,2-dianteisoheptadecanoylglycerol => CMP + H+ + Dianteisoheptadecanoylphosphatidylserine | cytosol | 2.7.8.8 | peg.2802 | -
anteisoheptadecanoyl-phosphatidylserine decarboxylase | 2 H+ + Dianteisoheptadecanoylphosphatidylserine <=> CO2 + Dianteisoheptadecanoylphosphatidylethanolamine | cytosol | 4.1.1.65 | peg.4575 | -
anteisoheptadecanoyl-CDPdiacylglycerol:sn-glycerol-3-phosphate 3-phosphatidyltransferase | Glycerol-3-phosphate + CDP-1,2-dianteisoheptadecanoylglycerol <=> CMP + Dianteisoheptadecanoylphosphatidylglycerophosphate | cytosol | 2.7.8.5 | peg.2059 | -
anteisoheptadecanoyl-Phosphatidylglycerophosphate phosphohydrolase | H2O + Dianteisoheptadecanoylphosphatidylglycerophosphate => Phosphate + H+ + Dianteisoheptadecanoylphosphatidylglycerol | cytosol | 3.1.3.27 | (peg.1805) or (peg.449) | -
anteisoheptadecanoyl-Diacylglycerol kinase | ATP + 1,2-Dianteisoheptadecanoyl-sn-glycerol <=> ADP + 1,2-dianteisoheptadecanoyl-sn-glycerol 3-phosphate | cytosol | 2.7.1.107 | peg.4456 | -
Lysophospholipase L1 (2-acylglycerophosphotidate, n-C12:0) (periplasm) | H2O + 1-dodecanoyl-sn-glycerol 3-phosphate <=> H+ + Glycerol-3-phosphate + ddca | cytosol | 3.1.1.5 | peg.4179 | -
glycerol-3-phosphate acyltransferase (C16:0) | Glycerol-3-phosphate + Palmitoyl-ACP => ACP + 1-hexadecanoyl-sn-glycerol 3-phosphate | cytosol | 2.3.1.15 | (peg.4455) or (peg.1261 and peg.3402) | -
14-methyl-hexa-decanoyl-ACP:[acyl-carrier-protein] transferase | CoA + 14-methyl-hexa-decanoyl-ACP <=> fa12coa + ACP | cytosol | 2.3.1.0 | peg.1263 | -
15-methyl-hexa-decanoyl-ACP:[acyl-carrier-protein] transferase | CoA + 15-methyl-hexa-decanoyl-ACP <=> fa11coa + ACP | cytosol | 2.3.1.0 | peg.1263 | -
isoheptadecanoyl-glycerol-3-phosphate O-acyltransferase | Glycerol-3-phosphate + fa11coa => CoA + 1-isoheptadecanoyl-sn-glycerol 3-phosphate | cytosol | 2.3.1.15 | (peg.4455) or (peg.1261 and peg.3402) | -
stearyl-ACP:[acyl-carrier-protein] transferase | CoA + Octodecanoyl-ACP <=> strcoa + ACP | cytosol | 2.3.1.3 | peg.1263 | -
stearoyl-1-acylglycerol-3-phosphate O-acyltransferase | strcoa + 1-octadecanoyl-sn-glycerol 3-phosphate => CoA + 1,2-dioctadecanoyl-sn-glycerol 3-phosphate | cytosol | 2.3.1.51 | peg.3364 | -
CDP-diacylglycerol synthetase (n-C18:0) | CTP + 1,2-dioctadecanoyl-sn-glycerol 3-phosphate <=> PPi + CDP-1,2-dioctadecanoylglycerol | cytosol | 2.7.7.41 | peg.235 | -
CDP-Diacylglycerol pyrophostatase (n-C18:0) | H2O + CDP-1,2-dioctadecanoylglycerol => CMP + 1,2-dioctadecanoyl-sn-glycerol 3-phosphate | cytosol | 3.6.1.26 | peg.4284 | -
diacylglycerol kinase (n-C18:0) | ATP + 1,2-Diacyl-sn-glycerol dioctadecanoyl <=> ADP + 1,2-dioctadecanoyl-sn-glycerol 3-phosphate | cytosol | 2.7.1.107 | peg.4456 | -
Phosphatidylserine syntase (n-C18:0) | L-Serine + CDP-1,2-dioctadecanoylglycerol => CMP + H+ + phosphatidylserine dioctadecanoyl | cytosol | 2.7.8.8 | peg.2802 | -
Phosphatidylserine decarboxylase (n-C18:0) | 2 H+ + phosphatidylserine dioctadecanoyl <=> CO2 + phosphatidylethanolamine dioctadecanoyl | cytosol | 4.1.1.65 | peg.4575 | -
Phospholipase A1 (phosphatidylethanolamine, n-C18:0) (periplasm) | H2O + phosphatidylethanolamine dioctadecanoyl <=> H+ + ocdca + 2-Acyl-sn-glycero-3-phosphoethanolamine (n-C18:0) | cytosol | 3.1.1.32 | peg.4175 | -
Lysophospholipase L1 (2-acylglycerophosphotidate, n-C18:0) (periplasm) | H2O + 1-octadecanoyl-sn-glycerol 3-phosphate <=> H+ + Glycerol-3-phosphate + ocdca | cytosol | 3.1.1.5 | peg.4179 | -
Phosphatidylglycerol synthase (n-C16:0) | Glycerol-3-phosphate + CDP-1,2-dihexadecanoylglycerol <=> CMP + Phosphatidylglycerophosphate dihexadecanoyl | cytosol | 2.7.8.5 | peg.2059 | -
phosphatidylglycerol phosphate phosphatase (n-C16:0) | H2O + Phosphatidylglycerophosphate dihexadecanoyl => Phosphate + H+ + Phosphatidylglycerol dihexadecanoyl | cytosol | 3.1.3.27 | (peg.1805) or (peg.449) | -
glycerol-3-phosphate acyltransferase (C14:1) | Glycerol-3-phosphate + Tetradecenoyl-ACP => ACP + 1-tetradec-7-enoyl-sn-glycerol 3-phosphate | cytosol | 2.3.1.15 | (peg.4455) or (peg.1261 and peg.3402) | -
acyl-[acyl-carrier-protein] synthetase  (n-C18:1) | ATP + H+ + ACP + octadecenoate => PPi + AMP + Octadecenoyl-ACP | cytosol | 6.2.1.20 | AUTOCOMPLETION | -
1-octadec-7-enoyl-sn-glycerol 3-phosphate O-acyltransferase (n-C18:1) | Octadecenoyl-ACP + 1-octadec-11-enoyl-sn-glycerol 3-phosphate => ACP + 1,2-dioctadec-11-enoyl-sn-glycerol 3-phosphate | cytosol | 2.3.1.51 | peg.3364 | -
acyl-[acyl-carrier-protein] synthetase  (n-C12:0) | ATP + H+ + ddca + ACP => PPi + AMP + Dodecanoyl-ACP | cytosol | 6.2.1.20 | AUTOCOMPLETION | -
glycerol-3-phosphate acyltransferase (C12:0) | Glycerol-3-phosphate + Dodecanoyl-ACP => ACP + 1-dodecanoyl-sn-glycerol 3-phosphate | cytosol | 2.3.1.15 | (peg.4455) or (peg.1261 and peg.3402) | -
acyl-[acyl-carrier-protein] synthetase  (n-C14:1) | ATP + H+ + ACP + tetradecenoate => PPi + AMP + Tetradecenoyl-ACP | cytosol | 6.2.1.20 | AUTOCOMPLETION | -
1-tetradec-7-enoyl-sn-glycerol 3-phosphate O-acyltransferase (n-C14:1) | Tetradecenoyl-ACP + 1-tetradec-7-enoyl-sn-glycerol 3-phosphate => ACP + 1,2-ditetradec-7-enoyl-sn-glycerol 3-phosphate | cytosol | 2.3.1.51 | peg.3364 | -
acyl-[acyl-carrier-protein] synthetase  (n-C16:0) | ATP + H+ + Palmitate + ACP => PPi + AMP + Palmitoyl-ACP | cytosol | 6.2.1.20 | AUTOCOMPLETION | -
1-hexadecanoyl-sn-glycerol 3-phosphate O-acyltransferase (n-C16:0) | Palmitoyl-ACP + 1-hexadecanoyl-sn-glycerol 3-phosphate => ACP + 1,2-dihexadecanoyl-sn-glycerol 3-phosphate | cytosol | 2.3.1.51 | peg.3364 | -
diacylglycerol kinase (n-C16:0) | ATP + 1,2-Diacyl-sn-glycerol dihexadecanoyl <=> ADP + 1,2-dihexadecanoyl-sn-glycerol 3-phosphate | cytosol | 2.7.1.107 | peg.4456 | -
CDP-diacylglycerol synthetase (n-C16:0) | CTP + 1,2-dihexadecanoyl-sn-glycerol 3-phosphate <=> PPi + CDP-1,2-dihexadecanoylglycerol | cytosol | 2.7.7.41 | peg.235 | -
Phosphatidylserine syntase (n-C16:0) | L-Serine + CDP-1,2-dihexadecanoylglycerol => CMP + H+ + phosphatidylserine dihexadecanoyl | cytosol | 2.7.8.8 | peg.2802 | -
Phosphatidylserine decarboxylase (n-C16:0) | 2 H+ + phosphatidylserine dihexadecanoyl <=> CO2 + phosphatidylethanolamine dihexadecanoyl | cytosol | 4.1.1.65 | peg.4575 | -
Phospholipase A1 (phosphatidylethanolamine, n-C16:0) (periplasm) | H2O + phosphatidylethanolamine dihexadecanoyl <=> H+ + Palmitate + 2-Acyl-sn-glycero-3-phosphoethanolamine (n-C16:0) | cytosol | 3.1.1.32 | peg.4175 | -
Lysophospholipase L2 (2-acylglycerophosphoethanolamine, n-C16:0) | H2O + 2-Acyl-sn-glycero-3-phosphoethanolamine (n-C16:0) <=> H+ + Palmitate + Glycerophosphoethanolamine | cytosol | 3.1.1.5 | peg.4179 | -
Lysophospholipase L1 (2-acylglycerophosphotidate, n-C16:0) (periplasm) | H2O + 1-hexadecanoyl-sn-glycerol 3-phosphate <=> H+ + Glycerol-3-phosphate + Palmitate | cytosol | 3.1.1.5 | peg.4179 | -
Phosphatidylglycerol synthase (n-C16:1) | Glycerol-3-phosphate + CDP-1,2-dihexadec-9-enoylglycerol <=> CMP + Phosphatidylglycerophosphate dihexadec-9-enoyl | cytosol | 2.7.8.5 | peg.2059 | -
phosphatidylglycerol phosphate phosphatase (n-C16:1) | H2O + Phosphatidylglycerophosphate dihexadec-9-enoyl => Phosphate + H+ + Phosphatidylglycerol dihexadec-9-enoyl | cytosol | 3.1.3.27 | (peg.1805) or (peg.449) | -
Phospholipase A1 (phosphatidylglycerol, n-C16:1) (periplasm) | H2O + Phosphatidylglycerol dihexadec-9-enoyl <=> H+ + hexadecenoate + 2-Acyl-sn-glycero-3-phosphoglycerol hexadec-9-enoyl | cytosol | 3.1.1.32 | peg.4175 | -
Phospholipase A1 (phosphatidylethanolamine, n-C16:1) (periplasm) | H2O + phosphatidylethanolamine dihexadec-9enoyl <=> H+ + hexadecenoate + 2-Acyl-sn-glycero-3-phosphoethanolamine hexadec-9-enoyl | cytosol | 3.1.1.32 | peg.4175 | -
Lysophospholipase L1 (2-acylglycerophosphoglycerol, n-C16:1) (periplasm) | H2O + 1-Acyl-sn-glycero-3-phosphoglycerol hexadec-9-enoyl <=> H+ + Glycerophosphoglycerol + hexadecenoate | cytosol | 3.1.1.5 | peg.4179 | -
Lysophospholipase L2 (2-acylglycerophosphoglycerol, n-C18:1) | H2O + 2-Acyl-sn-glycero-3-phosphoglycerol octadec-11-enoyl <=> H+ + Glycerophosphoglycerol + octadecenoate | cytosol | 3.1.1.5 | peg.4179 | -
Lysophospholipase L1 (2-acylglycerophosphoglycerol, n-C18:1) (periplasm) | H2O + 1-Acyl-sn-glycero-3-phosphoglycerol octadec-11-enoyl <=> H+ + Glycerophosphoglycerol + octadecenoate | cytosol | 3.1.1.5 | peg.4179 | -
Lysophospholipase L2 (2-acylglycerophosphoglycerol, n-C12:0) | H2O + 2-Acyl-sn-glycero-3-phosphoglycerol dodecanoyl <=> H+ + ddca + Glycerophosphoglycerol | cytosol | 3.1.1.5 | peg.4179 | -
Phospholipase A2 (phosphatidylethanolamine, n-C12:0) (periplasm) | H2O + phosphatidylethanolamine didodecanoyl <=> H+ + ddca + 1-Acyl-sn-glycero-3-phosphoethanolamine dodecanoyl | cytosol | 3.1.1.4 | peg.4175 | -
Phospholipase A1 (phosphatidate, n-C12:0) (periplasm) | H2O + 1,2-didodecanoyl-sn-glycerol 3-phosphate <=> H+ + ddca + 2-dodecanoyl-sn-glycerol 3-phosphate | cytosol | 3.1.1.32 | peg.4175 | -
Lysophospholipase L2 (2-acylglycerophosphotidate, n-C12:0) | H2O + 2-dodecanoyl-sn-glycerol 3-phosphate <=> H+ + Glycerol-3-phosphate + ddca | cytosol | 3.1.1.5 | peg.4179 | -
Lysophospholipase L2 (2-acylglycerophosphotidate, n-C14:1) | H2O + 2-tetradec-7-enoyl-sn-glycerol 3-phosphate <=> H+ + Glycerol-3-phosphate + tetradecenoate | cytosol | 3.1.1.5 | peg.4179 | -
palmitoyl-glycerol-3-phosphate O-acyltransferase | Glycerol-3-phosphate + Palmitoyl-CoA => CoA + 1-hexadecanoyl-sn-glycerol 3-phosphate | cytosol | 2.3.1.15 | (peg.4455) or (peg.1261 and peg.3402) | -
palmitoyl-1-acylglycerol-3-phosphate O-acyltransferase | Palmitoyl-CoA + 1-hexadecanoyl-sn-glycerol 3-phosphate => CoA + 1,2-dihexadecanoyl-sn-glycerol 3-phosphate | cytosol | 2.3.1.51 | peg.3364 | -
Phospholipase A1 (phosphatidate, n-C16:0) (periplasm) | H2O + 1,2-dihexadecanoyl-sn-glycerol 3-phosphate <=> H+ + Palmitate + 2-hexadecanoyl-sn-glycerol 3-phosphate | cytosol | 3.1.1.32 | peg.4175 | -
Lysophospholipase L2 (2-acylglycerophosphoglycerol, n-C16:0) | H2O + 2-Acyl-sn-glycero-3-phosphoglycerol hexadecanoyl <=> H+ + Palmitate + Glycerophosphoglycerol | cytosol | 3.1.1.5 | peg.4179 | -
Lysophospholipase L2 (2-acylglycerophosphoglycerol, n-C16:1) | H2O + 2-Acyl-sn-glycero-3-phosphoglycerol hexadec-9-enoyl <=> H+ + Glycerophosphoglycerol + hexadecenoate | cytosol | 3.1.1.5 | peg.4179 | -